One subsystem of KBase model GCF_000010305.1, a genome-scale metabolic model of Gemmatimonas aurantiaca T-27: 3 reactions and 2 genes.
The model file names no subsystems; reactions are grouped by the subsystem or pathway that their identifiers have in BiGG, VMH, KEGG or MetaCyc, so a group may be only a fragment of its pathway.

1. 1D-myo-Inositol 1-phosphate phosphohydrolase, EC 3.1.3.25
   H2O + Inositol 1-phosphate -> Phosphate + L-Inositol  (cytosol)
   Genes: GAU_RS04600
   KEGG R01185

2. myo-Inositol-1-phosphate synthase
   Inositol 1-phosphate <-> D-glucose-6-phosphate  (cytosol)
   Genes: GAU_RS10245

3. 1D-myo-Inositol 4-phosphate phosphohydrolase, EC 3.1.3.25
   H2O + Inositol 4-phosphate -> Phosphate + L-Inositol  (cytosol)
   Genes: GAU_RS04600
   KEGG R01186

Subsystem: Inositol phosphate metabolism